Pathway: Metabolic pathways - Hydrogenovibrio marinus (part 6 of 6)
KEGG pathway hmar01100
Organism: Hydrogenovibrio marinus (Prokaryotes > Bacteria > other Gammaproteobacteria > Hydrogenovibrio)
The steps and any description are KEGG's general ones. This genome's genes are matched to them by orthology.

[Further reactions]
- UDP-N-acetylmuramoyl-L-alanyl-D-glutamyl-6-carboxy-L-lysyl-D-alanyl-D-alanine <=> Undecaprenyl-diphospho-N-acetylmuramoyl-L-alanyl-D-glutamyl-meso-2,6-diaminopimeloyl-D-alanyl-D-alanine. UDP-N-acetylmuramoyl-L-alanyl-D-glutamyl-6-carboxy-L-lysyl-D-alanyl-D-alanine + di-trans,poly-cis-Undecaprenyl phosphate <=> UMP + Undecaprenyl-diphospho-N-acetylmuramoyl-L-alanyl-D-glutamyl-meso-2,6-diaminopimeloyl-D-alanyl-D-alanine (R05630, EC 2.7.8.13). Catalysed by phospho-N-acetylmuramoyl-pentapeptide-transferase: mraY (HVMH_0701).
- Undecaprenyl-diphospho-N-acetylmuramoyl-L-alanyl-D-glutamyl-meso-2,6-diaminopimeloyl-D-alanyl-D-alanine <=> Undecaprenyl-diphospho-N-acetylmuramoyl-(N-acetylglucosamine)-L-alanyl-D-glutamyl-meso-2,6-diaminopimeloyl-D-alanyl-D-alanine. Undecaprenyl-diphospho-N-acetylmuramoyl-L-alanyl-D-glutamyl-meso-2,6-diaminopimeloyl-D-alanyl-D-alanine + UDP-N-acetyl-alpha-D-glucosamine <=> Undecaprenyl-diphospho-N-acetylmuramoyl-(N-acetylglucosamine)-L-alanyl-D-glutamyl-meso-2,6-diaminopimeloyl-D-alanyl-D-alanine + UDP (R05032, EC 2.4.1.227). Catalysed by UDP-N-acetylglucosamine--N-acetylmuramyl-(pentapeptide) pyrophosphoryl-undecaprenol N-acetylglucosamine transferase: murG (HVMH_0704).
- Sucrose <=> D-Fructose. Sucrose + Amylose <=> D-Fructose + Amylose (R01823, EC 2.4.1.4). Catalysed by amylosucrase: HVMH_0659.
- O-Succinyl-L-homoserine <=> L-Homocysteine. O-Succinyl-L-homoserine + Hydrogen sulfide <=> L-Homocysteine + Succinate (R01288, EC 2.5.1.-). Catalysed by O-succinylhomoserine sulfhydrylase: metZ (HVMH_1583).
- Nicotinate D-ribonucleotide <=> Nicotinate D-ribonucleoside. Nicotinate D-ribonucleotide + H2O <=> Nicotinate D-ribonucleoside + Orthophosphate (R03346, EC 3.1.3.5). Catalysed by 5'/3'-nucleotidase: surE.
- NAD+ <=> NADP+. ATP + NAD+ <=> ADP + NADP+ (R00104, EC 2.7.1.23). Catalysed by NAD+ kinase: nadK (HVMH_1715).
- dGDP <=> dGTP. dGTP + Pyruvate <=> dGDP + Phosphoenolpyruvate (R01858, EC 2.7.1.40). Catalysed by pyruvate kinase: pykA.
- dGDP <=> dGMP. ATP + dGMP <=> ADP + dGDP (R02090, EC 2.7.4.8). Catalysed by guanylate kinase: gmk.
- dCDP <=> dCMP. ATP + dCMP <=> ADP + dCDP (R01665, EC 2.7.4.25). Catalysed by CMP/dCMP kinase: cmk.
- 2-(alpha-D-Mannosyl)-3-phosphoglycerate <=> 2-O-(alpha-D-Mannosyl)-D-glycerate. 2-(alpha-D-Mannosyl)-3-phosphoglycerate + H2O <=> 2-O-(alpha-D-Mannosyl)-D-glycerate + Orthophosphate (R05790, EC 3.1.3.70). Catalysed by mannosyl-3-phosphoglycerate phosphatase: HVMH_0937.
- L-Alanine <=> D-Alanine (R00401, EC 5.1.1.1). Catalysed by alanine racemase: alr (HVMH_0987).
- D-Arginine <=> 5-Guanidino-2-oxopentanoate. D-Arginine + 2-Oxo acid <=> 5-Guanidino-2-oxopentanoate + D-Amino acid (R02924, EC 2.6.1.21). Catalysed by D-alanine transaminase: HVMH_1854.
- Indole <=> L-Tryptophan. L-Serine + Indole <=> L-Tryptophan + H2O (R00674, EC 4.2.1.20). Catalysed by tryptophan synthase alpha chain: trpA; tryptophan synthase beta chain: trpB_1, trpB_2.
- Pyridoxal phosphate <=> Pyridoxamine phosphate. Pyridoxamine phosphate + H2O + Oxygen <=> Pyridoxal phosphate + Ammonia + Hydrogen peroxide (R00277, EC 1.4.3.5). Catalysed by pyridoxamine 5'-phosphate oxidase: pdxH.
- D-Glucono-1,5-lactone <=> beta-D-Glucose. beta-D-Glucose + NAD+ <=> D-Glucono-1,5-lactone + NADH + H+ (R01520, EC 1.1.1.47). Catalysed by glucose 1-dehydrogenase: HVMH_0705.
- D-Glucono-1,5-lactone <=> beta-D-Glucose. beta-D-Glucose + NADP+ <=> D-Glucono-1,5-lactone + NADPH + H+ (R01521, EC 1.1.1.47). Catalysed by glucose 1-dehydrogenase: HVMH_0705.
- Thymine <=> Thymidine. Thymidine + Orthophosphate <=> Thymine + 2-Deoxy-D-ribose 1-phosphate (R01570, EC 2.4.2.2). Catalysed by purine/pyrimidine-nucleoside phosphorylase: HVMH_1677.
- dTTP <=> dTMP. dTTP + H2O <=> dTMP + Diphosphate (R11323, EC 3.6.1.-). Catalysed by nucleoside triphosphate pyrophosphatase: HVMH_1744.
- dTMP <=> Thymine. dTMP + H2O <=> Thymine + 2-Deoxy-D-ribose 1-phosphate (R12956, EC 3.2.2.10). Catalysed by pyrimidine/purine-5'-nucleotide nucleosidase: HVMH_2005.
- Thymidine <=> dTMP. dTMP + H2O <=> Thymidine + Orthophosphate (R01569, EC 3.1.3.5). Catalysed by 5'/3'-nucleotidase: surE.
- 7,8-Diaminononanoate <=> 8-Amino-7-(carboxyamino)nonanoate. 7,8-Diaminononanoate + CO2 <=> 8-Amino-7-(carboxyamino)nonanoate (R12933, EC 6.3.3.3). Catalysed by dethiobiotin synthetase: HVMH_0302.
- Biotin <=> Biotinyl-5'-AMP. ATP + Biotin <=> Diphosphate + Biotinyl-5'-AMP (R01074, EC 6.3.4.15). Catalysed by BirA family transcriptional regulator, biotin operon repressor / biotin---[acetyl-CoA-carboxylase] ligase: HVMH_1741.
- Biotinyl-5'-AMP <=> Holo-[carboxylase]. Biotinyl-5'-AMP + Apo-[carboxylase] <=> AMP + Holo-[carboxylase] (R05145, EC 6.3.4.15). Catalysed by BirA family transcriptional regulator, biotin operon repressor / biotin---[acetyl-CoA-carboxylase] ligase: HVMH_1741.
- Urea <=> Urea-1-carboxylate. ATP + Urea + HCO3- <=> ADP + Orthophosphate + Urea-1-carboxylate (R00774, EC 6.3.4.6). Catalysed by urea/guanidine carboxylase: HVMH_0654.
- Urea-1-carboxylate <=> CO2. Urea-1-carboxylate + H2O <=> 2 CO2 + 2 Ammonia (R00005, EC 3.5.1.54). Catalysed by allophanate hydrolase: HVMH_0655.
- HCO3- <=> CO2. HCO3- + H+ <=> CO2 + H2O (R10092, EC 4.2.1.1). Catalysed by carbonic anhydrase: can (HVMH_1954); carbonic anhydrase: HVMH_1695; carbonic anhydrase: csoS3 (HVMH_0198).
- Maltose <=> D-Glucose. Amylose + n D-Glucose <=> n Maltose (R05196, EC 2.4.1.25). Catalysed by 4-alpha-glucanotransferase: HVMH_1336.
- 4a-Hydroxytetrahydrobiopterin <=> Dihydrobiopterin. 4a-Hydroxytetrahydrobiopterin <=> Dihydrobiopterin + H2O (R04734, EC 4.2.1.96). Catalysed by 4a-hydroxytetrahydrobiopterin dehydratase: HVMH_0205, phhB (HVMH_1667).
- Tetrahydrobiopterin <=> 7,8-Dihydrobiopterin. Tetrahydrobiopterin + NADP+ <=> 7,8-Dihydrobiopterin + NADPH + H+ (R11765, EC 1.5.1.3). Catalysed by dihydrofolate reductase: folA.
- O-Acetyl-L-serine <=> S-Sulfo-L-cysteine. O-Acetyl-L-serine + Thiosulfate <=> S-Sulfo-L-cysteine + Acetate (R03132, EC 2.5.1.144). Catalysed by S-sulfo-L-cysteine synthase (O-acetyl-L-serine-dependent): HVMH_1308.
- Galactosylceramide <=> GM4. Galactosylceramide + N-Acetylneuraminate <=> GM4 + H2O (R04018, EC 3.2.1.18). Catalysed by sialidase-1: HVMH_1165.
- Molybdoenzyme molybdenum cofactor <=> Guanylyl molybdenum cofactor. Molybdoenzyme molybdenum cofactor + GTP <=> Guanylyl molybdenum cofactor + Diphosphate (R11581, EC 2.7.7.77). Catalysed by molybdenum cofactor guanylyltransferase: mobA (HVMH_1537).
- 5-Oxoproline <=> L-Glutamate. ATP + 5-Oxoproline + 2 H2O <=> ADP + Orthophosphate + L-Glutamate (R00251, EC 3.5.2.9). Catalysed by 5-oxoprolinase (ATP-hydrolysing) subunit A: HVMH_2128; 5-oxoprolinase (ATP-hydrolysing) subunit C: HVMH_2130.
- Propanoate <=> Propanoyl-CoA. ATP + Propanoate + CoA <=> AMP + Diphosphate + Propanoyl-CoA (R00925, EC 6.2.1.1). Catalysed by acetyl-CoA synthetase: acsA.
- Propanoate <=> Propanoyl phosphate. ATP + Propanoate <=> ADP + Propanoyl phosphate (R01353, EC 2.7.2.1). Catalysed by acetate kinase: ackA.
- D-Tagatose 6-phosphate <=> D-Tagatose 1,6-bisphosphate. D-Tagatose 6-phosphate + ATP <=> D-Tagatose 1,6-bisphosphate + ADP (R03236, EC 2.7.1.11). Catalysed by ATP-dependent phosphofructokinase / diphosphate-dependent phosphofructokinase: pfkA.
- myo-Inositol 4-phosphate <=> myo-Inositol. myo-Inositol 4-phosphate + H2O <=> myo-Inositol + Orthophosphate (R01186, EC 3.1.3.25). Catalysed by myo-inositol-1(or 4)-monophosphatase: suhB, HVMH_1398.
- Creatinine <=> Creatine. Creatinine + H2O <=> Creatine (R01884, EC 3.5.2.10). Catalysed by creatinine amidohydrolase: HVMH_0661.
- sn-Glycerol 3-phosphate <=> Glycerone phosphate. sn-Glycerol 3-phosphate + NAD+ <=> Glycerone phosphate + NADH + H+ (R00842, EC 1.1.1.94). Catalysed by glycerol-3-phosphate dehydrogenase (NAD(P)+): gpsA (HVMH_2085).
- sn-Glycerol 3-phosphate <=> Glycerone phosphate. sn-Glycerol 3-phosphate + NADP+ <=> Glycerone phosphate + NADPH + H+ (R00844, EC 1.1.1.94). Catalysed by glycerol-3-phosphate dehydrogenase (NAD(P)+): gpsA.
- sn-Glycerol 3-phosphate <=> 1-Acyl-sn-glycerol 3-phosphate. Acyl phosphate + sn-Glycerol 3-phosphate <=> 1-Acyl-sn-glycerol 3-phosphate + Orthophosphate (R12241, EC 2.3.1.275). Catalysed by acyl phosphate:glycerol-3-phosphate acyltransferase: plsY (HVMH_0449).
- 1,2-Diacyl-sn-glycerol <=> Phosphatidate. ATP + 1,2-Diacyl-sn-glycerol <=> ADP + Phosphatidate (R02240, EC 2.7.1.107). Catalysed by diacylglycerol kinase (ATP): dgkA (HVMH_1745).
- 1-Aminocyclopropane-1-carboxylate <=> 2-Oxobutanoate. 1-Aminocyclopropane-1-carboxylate + H2O <=> 2-Oxobutanoate + Ammonia (R00997, EC 3.5.99.7). Catalysed by 1-aminocyclopropane-1-carboxylate deaminase: dcyD (HVMH_1023).
- Taurocholate <=> Cholic acid. Taurocholate + H2O <=> Cholic acid + Taurine (R02797, EC 3.5.1.24). Catalysed by choloylglycine hydrolase: HVMH_1071.
- Glycocholate <=> Cholic acid. Glycocholate + H2O <=> Cholic acid + Glycine (R05835, EC 3.5.1.24). Catalysed by choloylglycine hydrolase: HVMH_1071.
- Ethanolamine <=> Acetaldehyde. Ethanolamine <=> Acetaldehyde + Ammonia (R00749, EC 4.3.1.7). Catalysed by ethanolamine ammonia-lyase large subunit: eutB (HVMH_1472); ethanolamine ammonia-lyase small subunit: eutC (HVMH_1471).
- CDP-diacylglycerol <=> Phosphatidylglycerophosphate. CDP-diacylglycerol + sn-Glycerol 3-phosphate <=> CMP + Phosphatidylglycerophosphate (R01801, EC 2.7.8.5). Catalysed by CDP-diacylglycerol---glycerol-3-phosphate 3-phosphatidyltransferase: pgsA (HVMH_1153).
- Phosphatidylglycerophosphate <=> Phosphatidylglycerol. Phosphatidylglycerophosphate + H2O <=> Phosphatidylglycerol + Orthophosphate (R02029, EC 3.1.3.27). Catalysed by phosphatidylglycerophosphatase A: pgpA (HVMH_0967).
- Cardiolipin <=> Phosphatidylglycerol. Phosphatidylglycerol + Phosphatidylethanolamine <=> Cardiolipin + Ethanolamine (R11062, EC 2.7.8.-). Catalysed by cardiolipin synthase C: plD (HVMH_2208).
- D-Glucose 6-phosphate <=> D-Glucose. ATP + D-Glucose <=> ADP + D-Glucose 6-phosphate (R00299, EC 2.7.1.2). Catalysed by glucokinase: glk.
- D-Glucose 6-phosphate <=> D-Fructose 6-phosphate (R00771, EC 5.3.1.9). Catalysed by glucose-6-phosphate isomerase: pgi.
- D-Ornithine <=> 5-Amino-2-oxopentanoic acid. D-Ornithine + 2-Oxo acid <=> 5-Amino-2-oxopentanoic acid + D-Amino acid (R02459, EC 2.6.1.21). Catalysed by D-alanine transaminase: HVMH_1854.
- Glutathione <=> Cys-Gly. Glutathione + H2O <=> Cys-Gly + L-Glutamate (R00494, EC 3.4.19.13). Catalysed by gamma-glutamyltranspeptidase / glutathione hydrolase: ggt (HVMH_0543).
- Cys-Gly <=> Glycine + L-Cysteine. Cys-Gly + H2O <=> L-Cysteine + Glycine (R00899, EC 3.4.11.1, 3.4.11.2). Catalysed by leucyl aminopeptidase: pepA (HVMH_0502); aminopeptidase N: pepN (HVMH_1606).
- Glutathione <=> (5-L-Glutamyl)-L-amino acid. Glutathione + L-Amino acid <=> Cys-Gly + (5-L-Glutamyl)-L-amino acid (R01262, EC 2.3.2.2). Catalysed by gamma-glutamyltranspeptidase / glutathione hydrolase: ggt.
- Glutathione <=> R-S-Glutathione. RX + Glutathione <=> Halide + R-S-Glutathione (R03522, EC 2.5.1.18). Catalysed by glutathione S-transferase: HVMH_1311.
- R-S-Glutathione <=> R-S-Cysteinylglycine. R-S-Glutathione + H2O <=> R-S-Cysteinylglycine + L-Glutamate (R03916, EC 2.3.2.2). Catalysed by gamma-glutamyltranspeptidase / glutathione hydrolase: ggt.
- R-S-Cysteinylglycine <=> S-Substituted L-cysteine. R-S-Cysteinylglycine + H2O <=> S-Substituted L-cysteine + Glycine (R04951, EC 3.4.11.1, 3.4.11.2). Catalysed by leucyl aminopeptidase: pepA; aminopeptidase N: pepN.
- Glutathione disulfide <=> Glutathione. 2 Glutathione + NADP+ <=> Glutathione disulfide + NADPH + H+ (R00115, EC 1.8.1.7). Catalysed by glutathione reductase (NADPH): HVMH_0173.
- Glutathione disulfide <=> Glutathione. 2 Glutathione + ROOH <=> Glutathione disulfide + H2O + ROH (R12578, EC 1.11.1.27). Catalysed by glutathione-dependent peroxiredoxin: HVMH_0174.
- Peptide <=> L-Proline. Peptide + H2O <=> L-Proline + Peptide (R00135, EC 3.4.11.5). Catalysed by proline iminopeptidase: HVMH_0138.
- L-Asparagine <=> L-Aspartate. L-Asparagine + H2O <=> L-Aspartate + Ammonia (R00485, EC 3.5.1.1). Catalysed by L-asparaginase: HVMH_1239.
- L-Asparagine <=> L-Aspartate. ATP + L-Aspartate + L-Glutamine + H2O <=> AMP + Diphosphate + L-Asparagine + L-Glutamate (R00578, EC 6.3.5.4). Catalysed by asparagine synthase (glutamine-hydrolysing): HVMH_0733.
- ITP <=> IMP. ITP + H2O <=> IMP + Diphosphate (R00720, EC 3.6.1.66). Catalysed by XTP/dITP diphosphohydrolase: HVMH_0208, HVMH_2220.
- ITP <=> IDP. ATP + IDP <=> ADP + ITP (R00722, EC 2.7.4.6). Catalysed by nucleoside-diphosphate kinase: ndk.
- Ethanol <=> Acetaldehyde. Ethanol + NADP+ <=> Acetaldehyde + NADPH + H+ (R00746, EC 1.1.1.2). Catalysed by alcohol dehydrogenase (NADP+): HVMH_1154, HVMH_1156.
- Sucrose 6'-phosphate <=> UDP-glucose. UDP-glucose + D-Fructose 6-phosphate <=> UDP + Sucrose 6'-phosphate (R00766, EC 2.4.1.14). Catalysed by sucrose-phosphate synthase: sps (HVMH_0656).
- ADP-ribose <=> D-Ribose 5-phosphate. ADP-ribose + H2O <=> AMP + D-Ribose 5-phosphate (R01054, EC 3.6.1.13, 3.6.1.-). Catalysed by ADP-ribose diphosphatase: nudF (HVMH_0988); ADP compounds hydrolase: nudE (HVMH_0493).
- Butanal <=> Butanoyl-CoA. Butanal + CoA + NAD+ <=> Butanoyl-CoA + NADH + H+ (R01172, EC 1.2.1.10, 1.2.1.87). Catalysed by acetaldehyde/propanal dehydrogenase: mhpF.
- Acyl-[acyl-carrier protein] <=> trans-2,3-Dehydroacyl-[acyl-carrier protein]. Acyl-[acyl-carrier protein] + NADP+ <=> trans-2,3-Dehydroacyl-[acyl-carrier protein] + NADPH + H+ (R01404, EC 1.3.1.10). Catalysed by enoyl-[acyl-carrier protein] reductase I: fabI.
- Cob(I)alamin <=> Cobamide coenzyme. ATP + Cob(I)alamin <=> Triphosphate + Cobamide coenzyme (R01492, EC 2.5.1.17). Catalysed by cob(I)alamin adenosyltransferase: cobO.
- Deoxycytidine <=> dCMP. dCMP + H2O <=> Deoxycytidine + Orthophosphate (R01664, EC 3.1.3.5). Catalysed by 5'/3'-nucleotidase: surE.
- Pyridoxal <=> Pyridoxamine. Pyridoxamine + H2O + Oxygen <=> Pyridoxal + Ammonia + Hydrogen peroxide (R01710, EC 1.4.3.5). Catalysed by pyridoxamine 5'-phosphate oxidase: pdxH.
- Pyridoxal <=> Pyridoxine. Pyridoxine + Oxygen <=> Pyridoxal + Hydrogen peroxide (R01711, EC 1.4.3.5). Catalysed by pyridoxamine 5'-phosphate oxidase: pdxH.
- (R)-S-Lactoylglutathione <=> (R)-Lactate. (R)-S-Lactoylglutathione + H2O <=> Glutathione + (R)-Lactate (R01736, EC 3.1.2.6). Catalysed by hydroxyacylglutathione hydrolase: gloB (HVMH_1008).
- O-Acetyl-L-homoserine <=> L-Homoserine. Acetyl-CoA + L-Homoserine <=> CoA + O-Acetyl-L-homoserine (R01776, EC 2.3.1.31). Catalysed by homoserine O-acetyltransferase/O-succinyltransferase: metX.
- Nicotinamide-beta-riboside <=> Nicotinamide D-ribonucleotide. Nicotinamide D-ribonucleotide + H2O <=> Nicotinamide-beta-riboside + Orthophosphate (R02323, EC 3.1.3.5). Catalysed by 5'/3'-nucleotidase: surE.
- Nicotinamide D-ribonucleotide <=> NAD+. ATP + Nicotinamide D-ribonucleotide <=> Diphosphate + NAD+ (R00137, EC 2.7.7.18). Catalysed by nicotinate-nucleotide adenylyltransferase: nadD.
- Nicotinamide D-ribonucleotide <=> Nicotinate D-ribonucleotide. Nicotinamide D-ribonucleotide + H2O <=> Nicotinate D-ribonucleotide + Ammonia (R02322, EC 3.5.1.42). Catalysed by nicotinamide-nucleotide amidase: HVMH_1792.
- Deoxyuridine <=> dUMP. dUMP + H2O <=> Deoxyuridine + Orthophosphate (R02102, EC 3.1.3.5). Catalysed by 5'/3'-nucleotidase: surE.
- (R)-S-Lactoylglutathione <=> Methylglyoxal. (R)-S-Lactoylglutathione <=> Glutathione + Methylglyoxal (R02530, EC 4.4.1.5). Catalysed by lactoylglutathione lyase: gloA (HVMH_1685).
- beta-D-Fructose 6-phosphate <=> alpha-D-Glucose 6-phosphate. alpha-D-Glucose 6-phosphate <=> beta-D-Fructose 6-phosphate (R02740, EC 5.3.1.9). Catalysed by glucose-6-phosphate isomerase: pgi.
- 3-Oxoacyl-[acyl-carrier protein] <=> (3R)-3-Hydroxyacyl-[acyl-carrier protein]. (3R)-3-Hydroxyacyl-[acyl-carrier protein] + NADP+ <=> 3-Oxoacyl-[acyl-carrier protein] + NADPH + H+ (R02767, EC 1.1.1.100). Catalysed by 3-oxoacyl-[acyl-carrier protein] reductase: fabG.
- (3R)-3-Hydroxyacyl-[acyl-carrier protein] <=> trans-2,3-Dehydroacyl-[acyl-carrier protein]. (3R)-3-Hydroxyacyl-[acyl-carrier protein] <=> trans-2,3-Dehydroacyl-[acyl-carrier protein] + H2O (R10208, EC 4.2.1.59). Catalysed by 3-hydroxyacyl-[acyl-carrier protein] dehydratase / trans-2-decenoyl-[acyl-carrier protein] isomerase: fabA; 3-hydroxyacyl-[acyl-carrier-protein] dehydratase: fabZ.
- UDP-N-acetylmuramoyl-L-alanine <=> UDP-N-acetylmuramoyl-L-alanyl-D-glutamate. ATP + UDP-N-acetylmuramoyl-L-alanine + D-Glutamate <=> ADP + Orthophosphate + UDP-N-acetylmuramoyl-L-alanyl-D-glutamate (R02783, EC 6.3.2.9). Catalysed by UDP-N-acetylmuramoylalanine--D-glutamate ligase: murD (HVMH_0702).
- UDP-N-acetylmuramoyl-L-alanyl-gamma-D-glutamyl-L-lysine <=> UDPMurNAc(oyl-L-Ala-D-gamma-Glu-L-Lys-D-Ala-D-Ala). ATP + UDP-N-acetylmuramoyl-L-alanyl-gamma-D-glutamyl-L-lysine + D-Alanyl-D-alanine <=> ADP + Orthophosphate + UDPMurNAc(oyl-L-Ala-D-gamma-Glu-L-Lys-D-Ala-D-Ala) (R04573, EC 6.3.2.10). Catalysed by UDP-N-acetylmuramoyl-tripeptide--D-alanyl-D-alanine ligase: murF.
- UDPMurNAc(oyl-L-Ala-D-gamma-Glu-L-Lys-D-Ala-D-Ala) <=> MurAc(oyl-L-Ala-D-gamma-Glu-L-Lys-D-Ala-D-Ala)-diphospho-undecaprenol. UDPMurNAc(oyl-L-Ala-D-gamma-Glu-L-Lys-D-Ala-D-Ala) + di-trans,poly-cis-Undecaprenyl phosphate <=> UMP + MurAc(oyl-L-Ala-D-gamma-Glu-L-Lys-D-Ala-D-Ala)-diphospho-undecaprenol (R05629, EC 2.7.8.13). Catalysed by phospho-N-acetylmuramoyl-pentapeptide-transferase: mraY.
- MurAc(oyl-L-Ala-D-gamma-Glu-L-Lys-D-Ala-D-Ala)-diphospho-undecaprenol <=> Undecaprenyl-diphospho-N-acetylmuramoyl-(N-acetylglucosamine)-L-alanyl-gamma-D-glutamyl-L-lysyl-D-alanyl-D-alanine. MurAc(oyl-L-Ala-D-gamma-Glu-L-Lys-D-Ala-D-Ala)-diphospho-undecaprenol + UDP-N-acetyl-alpha-D-glucosamine <=> Undecaprenyl-diphospho-N-acetylmuramoyl-(N-acetylglucosamine)-L-alanyl-gamma-D-glutamyl-L-lysyl-D-alanyl-D-alanine + UDP (R05662, EC 2.4.1.227). Catalysed by UDP-N-acetylglucosamine--N-acetylmuramyl-(pentapeptide) pyrophosphoryl-undecaprenol N-acetylglucosamine transferase: murG.
- XTP <=> Xanthosine 5'-phosphate. XTP + H2O <=> Xanthosine 5'-phosphate + Diphosphate (R02720, EC 3.6.1.66). Catalysed by XTP/dITP diphosphohydrolase: HVMH_0208, HVMH_2220.
- Pantetheine <=> Pantetheine 4'-phosphate. ATP + Pantetheine <=> ADP + Pantetheine 4'-phosphate (R02971, EC 2.7.1.33). Catalysed by type III pantothenate kinase: HVMH_1740.
- UDP-N-acetylmuramoyl-L-alanine <=> UDP-N-acetylmuramate. ATP + UDP-N-acetylmuramate + L-Alanine <=> ADP + Orthophosphate + UDP-N-acetylmuramoyl-L-alanine (R03193, EC 6.3.2.8). Catalysed by UDP-N-acetylmuramate--alanine ligase: murC (HVMH_0721).
- 3'-AMP <=> Adenosine. 3'-AMP + H2O <=> Adenosine + Orthophosphate (R01562, EC 3.1.3.6). Catalysed by 5'/3'-nucleotidase: surE.
- 3'-UMP <=> Uridine. 3'-UMP + H2O <=> Uridine + Orthophosphate (R01877, EC 3.1.3.6). Catalysed by 5'/3'-nucleotidase: surE.
- Cyanate <=> Carbamate. Cyanate + H+ + HCO3- <=> CO2 + Carbamate (R03546, EC 4.2.1.104). Catalysed by cyanate lyase: cynS (HVMH_2303).
- Carbamate <=> Carbamoyl phosphate. ATP + Carbamate <=> ADP + Carbamoyl phosphate (R01395, EC 6.3.5.5). Catalysed by carbamoyl-phosphate synthase large subunit: carB; carbamoyl-phosphate synthase small subunit: carA.
- L-Selenocysteine <=> L-Alanine + Hydrogen selenide. L-Selenocysteine + Reduced acceptor <=> Hydrogen selenide + L-Alanine + Acceptor (R03599, EC 4.4.1.16). Catalysed by cysteine desulfurase / selenocysteine lyase: HVMH_0718.
- Glutaminyl-tRNA <=> L-Glutamine. ATP + L-Glutamine + tRNA(Gln) <=> AMP + Diphosphate + Glutaminyl-tRNA (R03652, EC 6.1.1.18). Catalysed by glutaminyl-tRNA synthetase: glnS (HVMH_1004).
- Glutaminyl-tRNA <=> L-Glutamyl-tRNA(Gln). Glutaminyl-tRNA + L-Glutamate + Orthophosphate + ADP <=> L-Glutamyl-tRNA(Gln) + L-Glutamine + ATP + H2O (R03905, EC 6.3.5.7). Catalysed by aspartyl-tRNA(Asn)/glutamyl-tRNA(Gln) amidotransferase subunit A: gatA (HVMH_1845); aspartyl-tRNA(Asn)/glutamyl-tRNA(Gln) amidotransferase subunit B: gatB (HVMH_1844); aspartyl-tRNA(Asn)/glutamyl-tRNA(Gln) amidotransferase subunit C: gatC (HVMH_1846).
- 3'-CMP <=> Cytidine. 3'-CMP + H2O <=> Cytidine + Orthophosphate (R02370, EC 3.1.3.6). Catalysed by 5'/3'-nucleotidase: surE.
- GM3 <=> Lactosylceramide. Lactosylceramide + N-Acetylneuraminate <=> GM3 + H2O (R03491, EC 3.2.1.18). Catalysed by sialidase-1: HVMH_1165.
- L-Selenocystathionine <=> Selenohomocysteine. L-Selenocystathionine + H2O <=> Selenohomocysteine + Ammonia + Pyruvate (R04941, EC 4.4.1.13). Catalysed by cysteine-S-conjugate beta-lyase: HVMH_1692.
- Selenohomocysteine <=> L-Selenomethionine. Selenohomocysteine + 5-Methyltetrahydropteroyltri-L-glutamate <=> L-Selenomethionine + Tetrahydropteroyltri-L-glutamate (R09365, EC 2.1.1.13, 2.1.1.14). Catalysed by 5-methyltetrahydrofolate--homocysteine methyltransferase: metH; 5-methyltetrahydropteroyltriglutamate--homocysteine methyltransferase: metE.
- L-Selenomethionine <=> Selenomethionyl-tRNA(Met). ATP + L-Selenomethionine + tRNA(Met) <=> AMP + Diphosphate + Selenomethionyl-tRNA(Met) (R04773, EC 6.1.1.10). Catalysed by methionyl-tRNA synthetase: metG (HVMH_1050).
- Guanosine 3'-phosphate <=> Guanosine. Guanosine 3'-phosphate + H2O <=> Guanosine + Orthophosphate (R02148, EC 3.1.3.6). Catalysed by 5'/3'-nucleotidase: surE.
- L-Allothreonine <=> L-2-Amino-3-oxobutanoic acid. L-Allothreonine + NADP+ <=> L-2-Amino-3-oxobutanoic acid + NADPH + H+ (R10851, EC 1.1.1.381). Catalysed by 3-hydroxy acid dehydrogenase / malonic semialdehyde reductase: HVMH_1720.
- (S)-2-Aminobutanoate <=> 2-Oxobutanoate. (S)-2-Aminobutanoate + 2-Oxoglutarate <=> 2-Oxobutanoate + L-Glutamate (R10991, EC 2.6.1.42). Catalysed by branched-chain amino acid aminotransferase: ilvE_1, ilvE_2.
- (S)-2-Aminobutanoate <=> gamma-L-Glutamyl-L-2-aminobutyrate. ATP + L-Glutamate + (S)-2-Aminobutanoate <=> ADP + Orthophosphate + gamma-L-Glutamyl-L-2-aminobutyrate (R10993, EC 6.3.2.2). Catalysed by glutamate---cysteine ligase: HVMH_0436.
- gamma-L-Glutamyl-L-2-aminobutyrate <=> Ophthalmate. ATP + gamma-L-Glutamyl-L-2-aminobutyrate + Glycine <=> ADP + Orthophosphate + Ophthalmate (R10994, EC 6.3.2.3). Catalysed by glutathione synthase: gshB_1, gshB_2.
- H. pylori KDO2-lipid IVA <=> Stearoyl-KDO2-lipid IVA. Octadecanoyl-[acyl-carrier protein] + H. pylori KDO2-lipid IVA <=> Stearoyl-KDO2-lipid IVA + Acyl-carrier protein (R12193, EC 2.3.1.-). Catalysed by Kdo2-lipid IVA lauroyltransferase/acyltransferase: HVMH_0243, lpxL.
- Acyl-[acyl-carrier protein] <=> Acyl phosphate. Acyl-[acyl-carrier protein] + Orthophosphate <=> Acyl phosphate + Acyl-carrier protein (R12240, EC 2.3.1.274). Catalysed by phosphate acyltransferase: plsX (HVMH_1632).
- Acyl-[acyl-carrier protein] + Malonyl-[acyl-carrier protein] <=> 3-Oxoacyl-[acyl-carrier protein] + CO2 + Acyl-carrier protein (R02768, EC 2.3.1.179, 2.3.1.41). Catalysed by 3-oxoacyl-[acyl-carrier-protein] synthase I: fabB; 3-oxoacyl-[acyl-carrier-protein] synthase II: fabF.

[Other genes on the map]
- ccoN (HVMH_2107): Cbb3-type cytochrome c oxidase subunit CcoN [K00404; EC 7.1.1.9]
- ccoO (HVMH_2106): Cbb3-type cytochrome c oxidase subunit CcoO [K00405]
- ccoP (HVMH_2104): Cbb3-type cytochrome c oxidase subunit CcoP [K00406]
- ccoQ (HVMH_2105): Cbb3-type cytochrome c oxidase subunit CcoQ [K00407]
- petA (HVMH_1403): ubiquinol-cytochrome c reductase iron-sulfur subunit [K00411; EC 7.1.1.8]
- petB (HVMH_1402): cytochrome b [K00412]
- petC (HVMH_1401): cytochrome c [K00413]
- HVMH_0186: metal-transporting ATPase [K01535; EC 7.1.2.1]
- atpB (HVMH_2278): ATP synthase subunit a [K02108]
- atpF (HVMH_2276): ATP synthase subunit b [K02109]
- HVMH_2277: hypothetical protein [K02110]
- atpA (HVMH_2274): ATP synthase subunit alpha [K02111; EC 7.1.2.2, 7.2.2.1]
- atpD (HVMH_2272): ATP synthase subunit beta [K02112; EC 7.1.2.2, 7.2.2.1]
- atpH (HVMH_2275): ATP synthase subunit delta [K02113]
- atpC (HVMH_2271): ATP synthase epsilon chain [K02114]
- atpG (HVMH_2273): ATP synthase gamma chain [K02115]
- fdx (HVMH_0680): ferredoxin [K02639]
- HVMH_1754: ADP-heptose--LPS heptosyltransferase [K02841; EC 2.4.99.23]
- HVMH_1749: hypothetical protein [K02843; EC 2.4.99.24]
- HVMH_1752: hypothetical protein [K02847; EC 2.4.99.26]
- HVMH_0698: penicillin-binding protein 3 [K03587; EC 3.4.16.4]
- HVMH_0626: NADH dehydrogenase [K03885; EC 1.6.5.9]
- ponA (HVMH_2235): peptidase [K05366; EC 2.4.99.28, 3.4.16.4]
- HVMH_1850: penicillin-binding protein [K05515; EC 3.4.16.4]
- HVMH_1853: D-alanyl-D-alanine carboxypeptidase [K07258; EC 3.4.16.4]
- HVMH_1671: cytochrome c biogenesis protein CcsB [K08738]

[Modules complete in this genome]
- Valine/isoleucine biosynthesis, pyruvate => valine / 2-oxobutanoate => isoleucine (M00019)
- Shikimate pathway, phosphoenolpyruvate + erythrose-4P => chorismate (M00022)
- Tryptophan biosynthesis, chorismate => tryptophan (M00023)
- C10-C20 isoprenoid biosynthesis, bacteria (M00364)
- Histidine biosynthesis, PRPP => histidine (M00026)
- Ornithine biosynthesis, glutamate => ornithine (M00028)
- De novo purine biosynthesis, PRPP + glutamine => IMP (M00048)
- Adenine ribonucleotide biosynthesis, IMP => ADP,ATP (M00049)
- Guanine ribonucleotide biosynthesis, IMP => GDP,GTP (M00050)
- Pyrimidine ribonucleotide biosynthesis, UMP => UDP/UTP,CDP/CTP (M00052)
- Cytochrome c oxidase, cbb3-type (M00156)
- Ectoine biosynthesis, aspartate => ectoine (M00033)
- Deoxyribonucleotide biosynthesis, ADP/GDP/CDP/UDP => dATP/dGTP/dCTP/dUTP (M00053)
- CMP-KDO biosynthesis, ribulose-5P => CMP-KDO (M00063)
- ADP-LDmanHep biosynthesis, sedoheptulose-7P => ADP-LDmanHep (M00064)
- C1-unit interconversion, prokaryotes (M00140)
- NADH:quinone oxidoreductase, prokaryotes (M00144)
- Succinate dehydrogenase, prokaryotes (M00149)
- Citrate cycle, first carbon oxidation, oxaloacetate => 2-oxoglutarate (M00010)
- Glycolysis, core module involving three-carbon compounds (M00002)
- PRPP biosynthesis, ribose-5P => PRPP (M00005)
- Pentose phosphate pathway, oxidative phase, glucose-6P => ribulose-5P (M00006)
- Glycolysis (Embden-Meyerhof pathway), glucose => pyruvate (M00001)
- NAD biosynthesis, aspartate => quinolinate => NAD (M00115)
- Glutathione biosynthesis, glutamate => glutathione (M00118)
- Proline biosynthesis, glutamate => proline (M00015)
- Lysine biosynthesis, succinyl-DAP pathway, aspartate => lysine (M00016)
- Threonine biosynthesis, aspartate => homoserine => threonine (M00018)
- Coenzyme A biosynthesis, pantothenate => CoA (M00120)
- Heme biosynthesis, plants and bacteria, glutamate => heme (M00121)
- Biotin biosynthesis, pimeloyl-ACP/CoA => biotin (M00123)
- Cytochrome bc1 complex respiratory unit (M00151)
- UDP-Glc biosynthesis, Glc => UDP-Glc (M00549)
- Glycine cleavage system (M00621)
- Sulfur oxidation, SOX system, thiosulfate => sulfate (M00595)
- Isoleucine biosynthesis, threonine => 2-oxobutanoate => isoleucine (M00570)
- Pimeloyl-ACP biosynthesis, BioC-BioH pathway, malonyl-ACP => pimeloyl-ACP (M00572)
- F-type ATPase, prokaryotes and chloroplasts (M00157)
- Phosphate acetyltransferase-acetate kinase pathway, acetyl-CoA => acetate (M00579)
- Leucine biosynthesis, 2-oxoisovalerate => 2-oxoisocaproate (M00432)
- Fatty acid biosynthesis, initiation (M00082)
- Fatty acid biosynthesis, elongation (M00083)
- Pyruvate oxidation, pyruvate => acetyl-CoA (M00307)
- Phosphatidylethanolamine (PE) biosynthesis, PA => PS => PE (M00093)
- Arginine biosynthesis, ornithine => arginine (M00844)
- Siroheme biosynthesis, glutamyl-tRNA => siroheme (M00846)
- Glycogen biosynthesis, glucose-1P => glycogen/starch (M00854)
- Lipoic acid biosynthesis, plants and bacteria, octanoyl-ACP => dihydrolipoyl-E2/H (M00881)
- Molybdenum cofactor biosynthesis, GTP => molybdenum cofactor (M00880)
- Pyrimidine deoxyribonucleotide biosynthesis, UDP => dTTP (M00938)
- UDP-GlcNAc biosynthesis, prokaryotes, Fru-6P => UDP-GlcNAc (M00909)
- UDP-MurNAc biosynthesis, Fru-6P => UDP-MurNAc (M00995)
- GDP-L-Fuc biosynthesis, GDP-Man => GDP-L-Fuc (M01016)
- PreQ1 biosynthesis, GTP => 7-Aminomethyl-7-deazaguanine (M00988)
- GDP-L-Col biosynthesis, GDP-Man => GDP-L-Col (M01017)
- UDP-MurNAc biosynthesis, anhMurNAc => UDP-MurNAc (M00996)
- Sulfide oxidation, sulfide => sulfur (M00985)

[Related pathways]
- Glycolysis / Gluconeogenesis; Citrate cycle (TCA cycle); Pentose phosphate pathway; Pentose and glucuronate interconversions; Fructose and mannose metabolism; Galactose metabolism; Fatty acid biosynthesis; Secondary bile acid biosynthesis; Ubiquinone and other terpenoid-quinone biosynthesis; Oxidative phosphorylation; Arginine biosynthesis; Purine metabolism; Pyrimidine metabolism; Alanine, aspartate and glutamate metabolism; Glycine, serine and threonine metabolism; Monobactam biosynthesis; Cysteine and methionine metabolism; Valine, leucine and isoleucine degradation; Valine, leucine and isoleucine biosynthesis; Lysine biosynthesis; Lysine degradation; Arginine and proline metabolism; Carbapenem biosynthesis; Histidine metabolism; Tyrosine metabolism; Phenylalanine metabolism; Benzoate degradation; Phenylalanine, tyrosine and tryptophan biosynthesis; Novobiocin biosynthesis; beta-Alanine metabolism; Taurine and hypotaurine metabolism; Selenocompound metabolism; Cyanoamino acid metabolism; D-Amino acid metabolism; Glutathione metabolism; Starch and sucrose metabolism; Other glycan degradation; Amino sugar and nucleotide sugar metabolism; Streptomycin biosynthesis; Lipopolysaccharide biosynthesis; O-Antigen nucleotide sugar biosynthesis; Exopolysaccharide biosynthesis; Peptidoglycan biosynthesis; Teichoic acid biosynthesis; Glycerolipid metabolism; Inositol phosphate metabolism; Glycerophospholipid metabolism; Sphingolipid metabolism; Pyruvate metabolism; Dioxin degradation; Xylene degradation; Glyoxylate and dicarboxylate metabolism; Nitrotoluene degradation; Propanoate metabolism; Butanoate metabolism; C5-Branched dibasic acid metabolism; One carbon pool by folate; Methane metabolism; Carbon fixation by Calvin cycle; Other carbon fixation pathways; Thiamine metabolism; Riboflavin metabolism; Vitamin B6 metabolism; Nicotinate and nicotinamide metabolism; Pantothenate and CoA biosynthesis; Biotin metabolism; Lipoic acid metabolism; Folate biosynthesis; Atrazine degradation; Porphyrin metabolism; Terpenoid backbone biosynthesis; Nitrogen metabolism; Sulfur metabolism; Biosynthesis of various plant secondary metabolites
